Alanine and aspartate metabolism in Escherichia coli 96 0939
Subsystem of AGORA2 Escherichia coli 96 0939, a genome-scale metabolic model of Escherichia coli 96 0939, version 2.01. It holds 14 reactions and 19 genes.

1. Alanine Racemase, EC 5.1.1.1
   L-alanine <=> D-alanine  (cytosol)
   Genes: 1005412.3.1685.peg or 1005412.3.5084.peg
   Rhea 20252; KEGG R00401; MetaNetX MNXR95693

2. D-alanine--D-alanine ligase (EC 6.3.2.4)
   2 D-alanine + ATP => ADP + D-Alanyl-D-alanine + H+ + phosphate  (cytosol)
   MetaNetX MNXR614

3. D-Amino acid dehydrogenase, EC 1.4.99.1
   D-alanine + FAD + H2O => FADH2 + Ammonium + Pyruvate  (cytosol)
   Genes: BE40_RS17140 or WP_001266908.1
   MetaNetX MNXR82105

4. N-Acetyl-L-Aspartate Amidohydrolase, EC 3.5.1.15
   N-acetyl-L-aspartate(2-) + H2O => Acetate + L-aspartate  (cytosol)
   Genes: BE40_RS14010
   MetaNetX MNXR101806

5. Argininosuccinate Synthase, EC 6.3.4.5
   L-aspartate + ATP + L-citrulline => AMP + N(omega)-(L-Arginino)succinate + H+ + Diphosphate  (cytosol)
   Genes: 1005412.3.4087_23.peg
   Rhea 10935; KEGG R01954; MetaNetX MNXR95949

6. Argininosuccinate Lyase, EC 4.3.2.1
   N(omega)-(L-Arginino)succinate <=> L-arginine + Fumarate  (cytosol)
   Genes: 1005412.3.1609_25.peg or 1005412.3.4977_26.peg
   Rhea 24023; KEGG R01086; MetaNetX MNXR95948

7. Asparagine Synthase (Glutamine-Hydrolysing), EC 6.3.5.4
   L-aspartate + ATP + L-glutamine + H2O => AMP + L-asparagine + L-glutamate + H+ + Diphosphate  (cytosol)
   Genes: 1005412.3.926_11.peg
   Rhea 12231; KEGG R00578; MetaNetX MNXR96059

8. L Aspartate ammonia ligase ADP forming
   L-aspartate + ATP + Ammonium <=> ADP + L-asparagine + H+ + phosphate  (cytosol)
   Genes: BE40_RS06990
   MetaNetX MNXR93660

9. L-Asparagine:hydroxylamine gamma-aspartyltransferase
   L-asparagine + H+ + Hydroxylamine <=> L-Aspartylhydroxamate + Ammonium  (cytosol)
   Genes: WP_000785835.1

10. L-Asparagine Amidohydrolase / Cyanoamino Acid Metabolism / Nitrogen Metabolism Ec:3.5.1.1 Ec:3.5.1.38
   L-asparagine + H2O => L-aspartate + Ammonium  (cytosol)
   Genes: 1005412.3.2338_16.peg or 1005412.3.3863_15.peg
   MetaNetX MNXR81754

11. asparagine synthetase, EC 6.3.1.1
   L-aspartate + ATP + Ammonium => AMP + L-asparagine + H+ + Diphosphate  (cytosol)
   Genes: 1005412.3.4753.peg
   MetaNetX MNXR81756

12. L-aspartase, EC 4.3.1.1
   L-aspartate => Fumarate + Ammonium  (cytosol)
   Genes: BE40_RS01080 or WP_000069437.1
   Rhea 16604; KEGG R00490; MetaNetX MNXR96099

13. Aspartate Transaminase, EC 2.6.1.1
   2-Oxoglutarate + L-aspartate <=> L-glutamate + Oxaloacetate  (cytosol)
   Genes: 1005412.3.2901.peg
   Rhea 21827; KEGG R00355; MetaNetX MNXR96079

14. threo-3-hydroxy-L-aspartate ammonia-lyase
   threo-3-Hydroxy-L-aspartate <=> Ammonium + Oxaloacetate  (cytosol)
   Genes: WP_000695038.1 or BE40_RS20550